reductive TCA cycle II in an organism or community that the file does not name
Subsystem of BP (cumbof/muODE), a genome-scale metabolic model of an organism or community that the file does not name. It holds 17 reactions and 4 genes.

1. (S)-malate hydro-lyase (fumarate-forming), EC 4.2.1.2
   L-Malate ⇌ H2O + Fumarate  (cytosol)

2. fumarate reductase, EC 1.3.5.1
   Fumarate + Menaquinol 8 → Succinate + Menaquinone 8  (cytosol)
   Genes: ABXX02000007_1_41

3. Succinate:CoA ligase (ADP-forming), EC 6.2.1.5
   ATP + CoA + Succinate ⇌ ADP + Phosphate + Succinyl-CoA  (cytosol)
   Genes: ABXX02000003_1_291 and ABXX02000003_1_292

4. fumarate reductase complex (i.e. FRD, involved in anaerobic respiration, repressed in aerobic respiration), EC 1.3.5.1
   Succinate + Ubiquinone-8 → Fumarate + Ubiquinol-8  (cytosol)
   Genes: ABXX02000007_1_41

5. fumarate reductase, EC 1.3.5.1
   Fumarate + 2-Demethylmenaquinol 8 → Succinate + 2-Demethylmenaquinone 8  (cytosol)
   Genes: ABXX02000007_1_41

6. Succinic dehydrogenase, EC 1.3.5.1
   Succinate + Ubiquinone-6 → Fumarate + Ubiquinol-6  (cytosol)
   Genes: ABXX02000007_1_41

7. fumarate reductase, EC 1.3.5.1
   Fumarate + Menaquinol6 → Succinate + Menaquinone6  (cytosol)
   Genes: ABXX02000007_1_41

8. succinate dehydrogenase (menaquinol 7:0 proton), EC 1.3.5.1
   Fumarate [cytosol] + mql7 [extracellular space] ⇌ Succinate [cytosol] + Menaquinone 7 [extracellular space]
   Genes: ABXX02000007_1_41

9. succinate dehydrogenase (methylmenaquinol 7: 0proton), EC 1.3.5.1
   Fumarate [cytosol] + methymenaquinol 7 [extracellular space] → Succinate [cytosol] + methylmenaquinone 7 [extracellular space]
   Genes: ABXX02000007_1_41

10. citrate hydroxymutase, EC 4.2.1.3
   Citrate ⇌ Isocitrate  (cytosol)
   Genes: ABXX02000002_1_58

11. isocitrate hydro-lyase (cis-aconitate-forming), EC 4.2.1.3
   Isocitrate ⇌ H2O + cis-Aconitate  (cytosol)
   Genes: ABXX02000002_1_58

12. citrate hydro-lyase (cis-aconitate-forming), EC 4.2.1.3
   Citrate ⇌ H2O + cis-Aconitate  (cytosol)
   Genes: ABXX02000002_1_58

13. isocitrate hydro-lyase (cis-aconitate-forming), EC 4.2.1.3
   D-threo-Isocitric acid ⇌ H2O + cis-Aconitate  (cytosol)
   Genes: ABXX02000002_1_58

14. isocitrate hydro-lyase (cis-aconitate-forming), EC 4.2.1.3
   D-erythro-Isocitric acid ⇌ H2O + cis-Aconitate  (cytosol)
   Genes: ABXX02000002_1_58

15. Itaconate:CoA ligase (ADP-forming), EC 6.2.1.5
   H+ + ATP + CoA + Itaconate ⇌ ADP + Phosphate + Itaconyl-CoA  (cytosol)
   Genes: ABXX02000003_1_291 and ABXX02000003_1_292

16. citrate hydroxymutase, EC 4.2.1.3
   Citrate ⇌ D-threo-Isocitric acid  (cytosol)
   Genes: ABXX02000002_1_58

17. citrate hydroxymutase, EC 4.2.1.3
   Citrate ⇌ D-erythro-Isocitric acid  (cytosol)
   Genes: ABXX02000002_1_58